Cardiolipin Biosynthesis CL(8:0/11:0/a-15:0/a-17:0) (SMP0305628)

Organism: Mus musculus
Category: Metabolite Pathway / Metabolic

Description
Cardiolipin (CL) is an important component of the inner mitochondrial membrane where it constitutes about 20% of the total lipid composition. It is essential for the optimal function of numerous enzymes that are involved in mitochondrial energy metabolism (Wikipedia). Cardiolipin biosynthesis occurs mainly in the mitochondria, but there also exists an alternative synthesis route for CDP-diacylglycerol that takes place in the endoplasmic reticulum. This second route may supplement this pathway. All membrane-localized enzymes are coloured dark green in the image. First, dihydroxyacetone phosphate (or glycerone phosphate) from glycolysis is used by the cytosolic enzyme glycerol-3-phosphate dehydrogenase [NAD(+)] to synthesize sn-glycerol 3-phosphate. Second, the mitochondrial outer membrane enzyme glycerol-3-phosphate acyltransferase esterifies an acyl-group to the sn-1 position of sn-glycerol 3-phosphate to form 1-acyl-sn-glycerol 3-phosphate (lysophosphatidic acid or LPA). Third, the enzyme 1-acyl-sn-glycerol-3-phosphate acyltransferase converts LPA into phosphatidic acid (PA or 1,2-diacyl-sn-glycerol 3-phosphate) by esterifying an acyl-group to the sn-2 position of the glycerol backbone. PA is then transferred to the inner mitochondrial membrane to continue cardiolipin synthesis. Fourth, magnesium-dependent phosphatidate cytidylyltransferase catalyzes the conversion of PA into CDP-diacylglycerol. Fifth, CDP-diacylglycerol--glycerol-3-phosphate 3-phosphatidyltransferase synthesizes phosphatidylglycerophosphate (PGP). Sixth, phosphatidylglycerophosphatase and protein-tyrosine phosphatase dephosphorylates PGP to form phosphatidylglycerol (PG). Last, cardiolipin synthase catalyzes the synthesis of cardiolipin by transferring a phosphatidyl group from a second CDP-diacylglycerol to PG. It requires a divalent metal cation cofactor.

References
PMID 3027100, PMID 3755721, PMID 3015943, PMID 1721057, PMID 16682971, PMID 16141072